bin61.mdl (vicru93/Community-scale-metabolic-modelling-in-AD): Valine, leucine and isoleucine biosynthesis
Organism: an organism or community that the file does not name
14 reactions and 22 genes.
The model file names no subsystems; reactions are grouped by the subsystem or pathway that their identifiers have in BiGG, VMH, KEGG or MetaCyc, so a group may be only a fragment of its pathway.

1. (R)-2,3-Dihydroxy-3-methylpentanoate:NADP+ oxidoreductase (isomerizing), EC 1.1.1.86
   NADP + 2,3-Dihydroxy-3-methylvalerate ⇌ NADPH + H+ + (R)-3-Hydroxy-3-methyl-2-oxopentanoate  (cytosol)
   Genes: bin61.fa_assembly.RAST.CDS.343 or (bin61.fa_assembly.RAST.CDS.343 and bin61.fa_assembly.RAST.CDS.343_mRNA)

2. (S)-2-Aceto-2-hydroxybutanoate:NADP+ oxidoreductase (isomerizing), EC 1.1.1.86, 5.4.99.3
   2-Aceto-2-hydroxybutanoate ⇌ (R)-3-Hydroxy-3-methyl-2-oxopentanoate  (cytosol)
   Genes: bin61.fa_assembly.RAST.CDS.343 or (bin61.fa_assembly.RAST.CDS.343 and bin61.fa_assembly.RAST.CDS.343_mRNA)

3. 3-Isopropylmalate hydro-lyase, EC 4.2.1.33
   3-Isopropylmalate ⇌ H2O + 2-Isopropylmaleate  (cytosol)
   Genes: bin61.fa_assembly.RAST.CDS.348_mRNA and bin61.fa_assembly.RAST.CDS.348 and bin61.fa_assembly.RAST.CDS.347 and bin61.fa_assembly.RAST.CDS.347_mRNA

4. 2-Isopropylmalate hydro-lyase, EC 4.2.1.33
   2-Isopropylmalate ⇌ H2O + 2-Isopropylmaleate  (cytosol)
   Genes: (bin61.fa_assembly.RAST.CDS.348_mRNA and bin61.fa_assembly.RAST.CDS.348) or (bin61.fa_assembly.RAST.CDS.347 and bin61.fa_assembly.RAST.CDS.347_mRNA)

5. 3-Isopropylmalate:NAD+ oxidoreductase, EC 1.1.1.85
   NAD + 3-Isopropylmalate ⇌ NADH + H+ + 2-isopropyl-3-oxosuccinate  (cytosol)
   Genes: bin61.fa_assembly.RAST.CDS.349 and bin61.fa_assembly.RAST.CDS.349_mRNA

6. 2-Oxo-4-methyl-3-carboxypentanoate decarboxylation
   H+ + 2-isopropyl-3-oxosuccinate → CO2 + 4MOP  (cytosol)

7. (R)-2,3-Dihydroxy-3-methylpentanoate hydro-lyase, EC 4.2.1.9
   2,3-Dihydroxy-3-methylvalerate → H2O + 3MOP  (cytosol)
   Genes: bin61.fa_assembly.RAST.CDS.344_mRNA and bin61.fa_assembly.RAST.CDS.344

8. (2R,3S)-3-methylmalate:NAD+ oxidoreductase, EC 1.1.1.85
   NADH + CO2 + 2-Oxobutyrate ⇌ NAD + D-erythro-3-Methylmalate  (cytosol)
   Genes: bin61.fa_assembly.RAST.CDS.349 and bin61.fa_assembly.RAST.CDS.349_mRNA

9. (R)-2,3-Dihydroxy-3-methylbutanoate:NADP+ oxidoreductase (isomerizing), EC 1.1.1.86
   NADP + 2,3-Dihydroxy-isovalerate ⇌ NADPH + H+ + 2-Oxo-3-hydroxyisovalerate  (cytosol)
   Genes: bin61.fa_assembly.RAST.CDS.343 or (bin61.fa_assembly.RAST.CDS.343 and bin61.fa_assembly.RAST.CDS.343_mRNA)

10. rxn05109, EC 2.3.1.182
   H2O + Pyruvate + Acetyl-CoA → CoA + H+ + D-Citramalate  (cytosol)
   Genes: bin61.fa_assembly.RAST.CDS.346_mRNA and bin61.fa_assembly.RAST.CDS.346

11. pyruvate:2-oxobutanoate acetaldehydetransferase (decarboxylating), EC 2.2.1.6
   Pyruvate + H+ + 2-Oxobutyrate → CO2 + 2-Aceto-2-hydroxybutanoate  (cytosol)
   Genes: bin61.fa_assembly.RAST.CDS.770 and bin61.fa_assembly.RAST.CDS.734_mRNA and bin61.fa_assembly.RAST.CDS.341_mRNA and bin61.fa_assembly.RAST.CDS.342 and bin61.fa_assembly.RAST.CDS.341 and bin61.fa_assembly.RAST.CDS.734 and bin61.fa_assembly.RAST.CDS.770_mRNA and bin61.fa_assembly.RAST.CDS.342_mRNA

12. pyruvate:pyruvate acetaldehydetransferase (decarboxylating), EC 4.1.3.18, 2.2.1.6
   2 Pyruvate + H+ → CO2 + (2S)-2-hydroxy-2-methyl-3-oxobutanoate  (cytosol)
   Genes: bin61.fa_assembly.RAST.CDS.770 and bin61.fa_assembly.RAST.CDS.734_mRNA and bin61.fa_assembly.RAST.CDS.341_mRNA and bin61.fa_assembly.RAST.CDS.342 and bin61.fa_assembly.RAST.CDS.341 and bin61.fa_assembly.RAST.CDS.734 and bin61.fa_assembly.RAST.CDS.770_mRNA and bin61.fa_assembly.RAST.CDS.342_mRNA

13. (R)-2,3-Dihydroxy-3-methylbutanoate hydro-lyase, EC 4.2.1.9
   (2R)-2,3-dihydroxy-3-methylbutanoate → H2O + 3-Methyl-2-oxobutanoate  (cytosol)
   Genes: bin61.fa_assembly.RAST.CDS.344_mRNA and bin61.fa_assembly.RAST.CDS.344

14. acetyl-CoA:3-methyl-2-oxobutanoate C-acetyltransferase (thioester-hydrolysing, carboxymethyl-forming), EC 2.3.3.13, 4.1.3.12
   H2O + Acetyl-CoA + 3-Methyl-2-oxobutanoate → CoA + H+ + 2-Isopropylmalate  (cytosol)
   Genes: bin61.fa_assembly.RAST.CDS.345_mRNA and bin61.fa_assembly.RAST.CDS.345

Genes: bin61.fa_assembly.RAST.CDS.345_mRNA, bin61.fa_assembly.RAST.CDS.345, bin61.fa_assembly.RAST.CDS.343, bin61.fa_assembly.RAST.CDS.343_mRNA, bin61.fa_assembly.RAST.CDS.348_mRNA, bin61.fa_assembly.RAST.CDS.348, bin61.fa_assembly.RAST.CDS.347, bin61.fa_assembly.RAST.CDS.347_mRNA, bin61.fa_assembly.RAST.CDS.349, bin61.fa_assembly.RAST.CDS.349_mRNA, bin61.fa_assembly.RAST.CDS.344_mRNA, bin61.fa_assembly.RAST.CDS.344, bin61.fa_assembly.RAST.CDS.346_mRNA, bin61.fa_assembly.RAST.CDS.346, bin61.fa_assembly.RAST.CDS.770, bin61.fa_assembly.RAST.CDS.734_mRNA, bin61.fa_assembly.RAST.CDS.341_mRNA, bin61.fa_assembly.RAST.CDS.342, bin61.fa_assembly.RAST.CDS.341, bin61.fa_assembly.RAST.CDS.734, bin61.fa_assembly.RAST.CDS.770_mRNA, bin61.fa_assembly.RAST.CDS.342_mRNA